Pathway: Phosphonate and phosphinate metabolism - Escherichia coli K-12 MG1655
KEGG pathway eco00440
Organism: Escherichia coli K-12 MG1655 (Prokaryotes > Bacteria > Enterobacteria > Escherichia)
Class: Metabolism > Metabolism of other amino acids

Natural products containing carbon-phosphorous bonds, so-called C-P compounds, are derivatives of phosphonate and phosphinate with substitution of alkyl group for hydrogen of phosphorus-hydrogen bonds. C-P compounds have been found in many organisms, but only protists and bacteria, mostly Actinobacteria, have biosynthetic capacity. A common reaction in the biosynthetic pathway is C-P bond forming reaction from phosphoenolpyruvate (PEP) to phosphonopyruvate (PnPy) catalyzed by PEP phosphomutase. 2-Aminoethylphosphonate (AEP) is the most abundant C-P compound in the natural world. AEP derivatives include phosphonoprotein, phosphonoglycan, and phosphonolipid. Other known C-P compounds are bioactive substances used in medicine (antibiotics) and agriculture (herbicide) such as fosfomycin, FR-33289, rhizocticin, and bialaphos.

Reactions
- Methylphosphonate => alpha-D-Ribose 1-methylphosphonate 5-triphosphate. ATP + Methylphosphonate <=> alpha-D-Ribose 1-methylphosphonate 5-triphosphate + Adenine (R10185, EC 2.7.8.37). Catalysed by alpha-D-ribose 1-methylphosphonate 5-triphosphate synthase subunit PhnL: phnL (b4096); alpha-D-ribose 1-methylphosphonate 5-triphosphate synthase subunit PhnI: phnI (b4099); alpha-D-ribose 1-methylphosphonate 5-triphosphate synthase subunit PhnH: phnH (b4100); alpha-D-ribose 1-methylphosphonate 5-triphosphate synthase subunit PhnG: phnG (b4101).
- alpha-D-Ribose 1-methylphosphonate 5-triphosphate => alpha-D-Ribose 1-methylphosphonate 5-phosphate. alpha-D-Ribose 1-methylphosphonate 5-triphosphate + H2O <=> alpha-D-Ribose 1-methylphosphonate 5-phosphate + Diphosphate (R10186, EC 3.6.1.63). Catalysed by alpha-D-ribose 1-methylphosphonate 5-triphosphate diphosphatase: phnM (b4095).
- alpha-D-Ribose 1-methylphosphonate 5-phosphate => Methane + alpha-D-Ribose 1,2-cyclic phosphate 5-phosphate. alpha-D-Ribose 1-methylphosphonate 5-phosphate + S-Adenosyl-L-methionine + Reduced acceptor <=> alpha-D-Ribose 1,2-cyclic phosphate 5-phosphate + Methane + L-Methionine + 5'-Deoxyadenosine + Acceptor (R10204, EC 4.7.1.1). Catalysed by alpha-D-ribose 1-methylphosphonate 5-phosphate C-P lyase: phnJ (b4098).
- alpha-D-Ribose 1,2-cyclic phosphate 5-phosphate => D-Ribose 1,5-bisphosphate. alpha-D-Ribose 1,2-cyclic phosphate 5-phosphate + H2O <=> D-Ribose 1,5-bisphosphate (R10205, EC 3.1.4.55). Catalysed by phosphoribosyl 1,2-cyclic phosphate phosphodiesterase: phnP (b4092).
- 2-Aminoethylphosphonate => 2-Acetamidoethylphosphonate. Acetyl-CoA + 2-Aminoethylphosphonate <=> 2-Acetamidoethylphosphonate + CoA (R11479, EC 2.3.1.280). Catalysed by (aminoalkyl)phosphonate N-acetyltransferase / [protein]-L-lysine N-acetyltransferase: phnO (b4093).

Compounds on the reference map, across all species
Pyruvate; Acetate; Glycine; Formate; Phosphoenolpyruvate; Acetaldehyde; D-Ribose 5-phosphate; D-Ribose 1,5-bisphosphate; Methane; 3-Phosphonopyruvate; Phosphonoacetaldehyde; 2-Aminoethylphosphonate; L-Phosphinothricin; 2-Amino-3-phosphonopropanoate; CMP-2-aminoethylphosphonate; CMP-N-trimethyl-2-aminoethylphosphonate; Diacylglyceryl-2-aminoethylphosphonate; Diacylglyceryl-N-trimethyl-2-aminoethylphosphonate; Lipophosphonoglycan; (2-Amino-1-hydroxyethyl)phosphonate; N-Monomethyl-2-aminoethylphosphonate; N-Dimethyl-2-aminoethylphosphonate; Ceramide 2-aminoethylphosphonate; Phosphonoacetate; Ciliatocholate; 1-Carboxyvinyl carboxyphosphonate; 3-(Hydrohydroxyphosphoryl)pyruvate; 2-Hydroxyethylphosphonate; Hydroxymethylphosphonate; Phosphonoformate; Bialaphos; N-Trimethyl-2-aminoethylphosphonate; Rhizocticin B; 2-Oxo-4-phosphonobutanoate; FR 900098; Formylphosphonate; Rhizocticin A; Phosphonoformyl-CMP; 2-Phosphinomethylmalate; Deamino-alpha-keto-demethylphosphinothricin; N-Acetyldemethylphosphinothricin; N-Acetyldemethylphosphinothricin tripeptide; N-Acetylbialaphos; N-Acetylphosphinothricin; Rhizocticin C; Rhizocticin D; Demethylphosphinothricin; Methylphosphonate; alpha-D-Ribose 1-methylphosphonate 5-triphosphate; alpha-D-Ribose 1-methylphosphonate 5-phosphate; alpha-D-Ribose 1,2-cyclic phosphate 5-phosphate; D-Ribose 2,5-bisphosphate; 3-Phosphinomethylmalate; 2-Acetamidoethylphosphonate; N-Ethylacetamide; (R)-2-(Phosphonomethyl)malate; (1R)-(2-Amino-1-hydroxyethyl)phosphonate

Related pathways
- Glycolysis / Gluconeogenesis; Pentose phosphate pathway; Glycine, serine and threonine metabolism

References
- Metcalf WW and van der Donk WA. Biosynthesis of phosphonic and phosphinic acid natural products. Annu Rev Biochem 78:65-94 (2009) doi:10.1146/annurev.biochem.78.091707.100215
- Xiao Y et al. Syntheses of the P-methylase substrates of the bialaphos biosynthetic pathway. Org Lett 10:5521-4 (2008) doi:10.1021/ol802269x
- van der Donk WA. Rings, radicals, and regeneration: the early years of a bioorganic laboratory. J Org Chem 71:9561-71 (2006) doi:10.1021/jo0614240
- Blodgett JA et al. Molecular cloning, sequence analysis, and heterologous expression of the phosphinothricin tripeptide biosynthetic gene cluster from Streptomyces viridochromogenes DSM 40736. Antimicrob Agents Chemother 49:230-40 (2005) doi:10.1128/AAC.49.1.230-240.2005
- Schwartz D et al. Biosynthetic gene cluster of the herbicide phosphinothricin tripeptide from Streptomyces viridochromogenes Tu494. Appl Environ Microbiol 70:7093-102 (2004) doi:10.1128/AEM.70.12.7093-7102.2004
